Path2Models BMID000000141704: Carbon fixation pathways in prokaryotes
Organism: Wolbachia sp. subsp. Brugia malayi (strain TRS)
18 reactions and 28 genes.
The model assigns no subsystems; reactions are grouped by the KEGG pathway of their KEGG reaction, so a group may be only a fragment of its pathway. Arrows are two-way because the pipeline did not curate directions.

- ADP + phosphate + succinyl-CoA(5-) <=> CoA + succinate(2-) + ATP in the intracellular. Succinate:CoA ligase (ADP-forming) (EC 6.2.1.4, 6.2.1.5), encoded by Wbm0519 or Wbm0520. KEGG R00405.
- H(+) + succinate(2-) + FAD <=> H(+) + FADH2 + fumarate(2-) in the intracellular. Succinate:(acceptor) oxidoreductase (EC 1.3.5.1, 1.3.99.1), encoded by Wbm0448 or Wbm0485 or Wbm0486 or Wbm0600. KEGG R00408.
- H2O + fumarate(2-) <=> (S)-malate in the intracellular. (S)-malate hydro-lyase (fumarate-forming) (EC 4.2.1.2), encoded by Wbm0504 or MetaCyc_GH18_577_MONOMER. KEGG R01082.
- H(+) + NADH(2-) + oxaloacetate <=> NAD(+) + (S)-malate in the intracellular. (S)-malate:NAD+ oxidoreductase (EC 1.1.1.299, 1.1.1.37, 1.1.1.38), encoded by Wbm0244. KEGG R00342.
- succinyl-CoA(5-) + (S)-malate <=> (S)-malyl-CoA + succinate(2-) in the intracellular. succinyl-CoA:malate CoA-transferase (EC 2.8.3.-), encoded by Wbm0519 or Wbm0520. KEGG R00406.
- H(+) + NADH(2-) + (6R)-5,10-methylenetetrahydrofolate <=> 5-methyltetrahydrofolate(2-) + NAD(+) in the intracellular. 5-methyltetrahydrofolate:NAD+ oxidoreductase (EC 1.5.1.20), no gene assigned. KEGG R07168.
- H2O + cis-aconitate(3-) <=> isocitrate(3-) in the intracellular. isocitrate hydro-lyase (cis-aconitate-forming) (EC 4.2.1.3), encoded by Wbm0540. KEGG R01900.
- CO(2) + 2-oxoglutarate + NADPH <=> NADP(+) + isocitrate(3-) in the intracellular. Isocitrate:NADP+ oxidoreductase (decarboxylating) (EC 1.1.1.42), encoded by Wbm0367. KEGG R00267.
- (6R)-5,10-methylenetetrahydrofolate + NADP(+) <=> (6R)-5,10-methenyltetrahydrofolate + NADPH in the intracellular. 5,10-methylenetetrahydrofolate:NADP+ oxidoreductase (EC 1.5.1.5), encoded by Wbm0073 or MetaCyc_GH18_85_MONOMER. KEGG R01220.
- H2O + (6R)-5,10-methenyltetrahydrofolate <=> H(+) + 10-formyltetrahydrofolate(2-) in the intracellular. 5,10-Methenyltetrahydrofolate 5-hydrolase (decyclizing) (EC 3.5.4.9, 6.3.4.3), encoded by Wbm0073 or MetaCyc_GH18_85_MONOMER. KEGG R01655.
- ATP + formate + (6S)-5,6,7,8-tetrahydrofolate <=> 10-formyltetrahydrofolate(2-) + ADP + phosphate in the intracellular. Formate:tetrahydrofolate ligase (ADP-forming) (EC 3.5.4.9, 6.3.4.3), encoded by Wbm0411 or Wbm0420. KEGG R00943.
- H2O + cis-aconitate(3-) <=> citrate in the intracellular. citrate hydro-lyase (cis-aconitate-forming) (EC 4.2.1.3, 4.2.1.4), encoded by Wbm0540 or MetaCyc_GH18_617_MONOMER. KEGG R01325.
- CoA + citrate + ATP <=> acetyl-CoA(4-) + oxaloacetate + ADP + phosphate in the intracellular. acetyl-CoA:oxaloacetate C-acetyltransferase [(pro-S)-carboxymethyl-forming, ADP-phosphorylating] (EC 2.3.3.8, 4.1.3.6), encoded by Wbm0735. KEGG R00352.
- H(+) + CO(2) + reduced ferredoxin + acetyl-CoA(4-) <=> CoA + oxidized ferredoxin + pyruvate in the intracellular. pyruvate:ferredoxin 2-oxidoreductase (CoA-acetylating) (EC 1.2.7.-, 1.2.7.1), encoded by Wbm0207 or Wbm0559 or Wbm0561 or Wbm0666 or Wbm0747. KEGG R01196.
- 2 H(+) + CO(2) + 2 reduced ferredoxin + succinyl-CoA(5-) <=> CoA + 2 oxidized ferredoxin + 2-oxoglutarate in the intracellular. 2-oxoglutarate:ferredoxin oxidoreductase (decarboxylating) (EC 1.2.7.3), encoded by Wbm0108 or Wbm0395 or Wbm0559 or Wbm0561. KEGG R01197.
- pyruvate + ATP + phosphate <=> H(+) + diphosphate(3-) + AMP + phosphoenolpyruvate in the intracellular. ATP:pyruvate,phosphate phosphotransferase (EC 2.7.9.1), encoded by Wbm0209 or MetaCyc_GH18_245_MONOMER. KEGG R00206.
- H2O + pyruvate + ATP <=> 2 H(+) + AMP + phosphoenolpyruvate + phosphate in the intracellular. ATP:pyruvate,water phosphotransferase (EC 2.7.9.2), no gene assigned. KEGG R00199.
- H(+) + (S)-methylmalonyl-CoA(5-) + ADP + phosphate <=> ATP + bicarbonate + propionyl-CoA(4-) in the intracellular. Propanoyl-CoA:carbon-dioxide ligase (ADP-forming) (EC 6.4.1.3), encoded by Wbm0455 or Wbm0588. KEGG R01859.